ROS detoxification in Mycobacterium abscessus 3A 0731
Subsystem of AGORA2 Mycobacterium abscessus 3A 0731, a genome-scale metabolic model of Mycobacterium abscessus 3A 0731, version 2.01. It holds 3 reactions and 9 genes.
Reactions are grouped by the subsystem they have in other AGORA2 strains.

1. Superoxide Dismutase, EC 1.15.1.1
   2 proton + 2 superoxide -> Hydrogen peroxide + O2  (cytoplasm)
   Genes: HJ74_RS05385 or HJ74_RS04255

2. hydrogen peroxide reductase (thioredoxin), EC 1.11.1.7
   Hydrogen peroxide + Reduced thioredoxin -> 2 Water + Oxidized thioredoxin  (cytoplasm)
   Genes: HJ74_RS13085 or HJ74_RS11950

3. Hydrogen-Peroxide:Hydrogen-Peroxide Oxidoreductase Ec:1.11.1.6
   2 Hydrogen peroxide -> 2 Water + O2  (cytoplasm)
   Genes: HJ74_RS14350 or HJ74_RS05640 or HJ74_RS17375 or HJ74_RS14070 or HJ74_RS05635